Pathway: Sulfur cycle - Brachyspira hyodysenteriae WA1
KEGG pathway bhy01320
Organism: Brachyspira hyodysenteriae WA1 (Prokaryotes > Bacteria > Spirochaetota > Brachyspira)
Genes are placed on KEGG's reference pathway by orthology. The organism may not use every step.
Only part of this genome's gene assignments is listed here.
Class: Pathway map

[Reactions]
Hydrogen sulfide => L-Cysteine. O-Acetyl-L-serine + Hydrogen sulfide <=> L-Cysteine + Acetate (R00897, EC 2.5.1.47). Catalysed by cysteine synthase: cysK (BHWA1_00519).
Links Hydrogen sulfide and Sulfur. Hydrogen sulfide + NAD+ <=> Sulfur + NADH + H+ (R10419, EC 1.8.1.18). Catalysed by CoA-dependent NAD(P)H sulfur oxidoreductase: nox (BHWA1_02018).
Links Hydrogen sulfide and Sulfur. Hydrogen sulfide + NADP+ <=> Sulfur + NADPH + H+ (R10438, EC 1.8.1.18). Catalysed by CoA-dependent NAD(P)H sulfur oxidoreductase: nox.

[Modules complete in this genome]
Cysteine biosynthesis, serine => cysteine (M00021)
Sulfur reduction, sulfur => sulfide (M00986)
